A KEGG organism pathway
Organism: Borreliella japonica (Prokaryotes > Bacteria > Spirochaetota > Borreliella)
Derived from the reference map by orthology, which does not show that the pathway is active here.

Reactions:
* Links Hydrogen sulfide and Sulfur. Hydrogen sulfide + NAD+ <=> Sulfur + NADH + H+ (R10419, EC 1.8.1.18). Catalysed by CoA-dependent NAD(P)H sulfur oxidoreductase: QIA21_04275.
* Links Hydrogen sulfide and Sulfur. Hydrogen sulfide + NADP+ <=> Sulfur + NADPH + H+ (R10438, EC 1.8.1.18). Catalysed by CoA-dependent NAD(P)H sulfur oxidoreductase: QIA21_04275.

Name of this pathway: Sulfur cycle - Borreliella japonica
KEGG pathway bjo01320
Class: Pathway map

Sulfur is one of the six most common chemical elements CHNOPS that constitute living organisms. This map shows a biogeochemical cycle of sulfur compounds and how different microorganisms are responsible for chemical transformations under different environments including atmospheric, hydrospheric and lithospheric environments. Details of chemical reactions and responsible enzymes are shown in map00920 for Sulfur metabolism. Here chemical transformations are represented by KEGG modules, including sulfur reduction from elemental sulfur to hydrogen sulfide by sulfur-reducing bacteria and archaea, sulfide oxidation from hydrogen sulfide to elemental sulfur by sulfur-oxidizing phototrophs, sulfur oxidataion from thiosulfate to sulfate by sulfur-oxidizing chemotrophs, dissimilatory sulfate reduction by sulfate-reducing bacteria and archaea, and assimilatory sulfate reduction by both prokaryotes and eukaryotes excluding animals.

Modules complete in this genome:
* Sulfur reduction, sulfur => sulfide (M00986)
